Alanine and aspartate metabolism in Abiotrophia defectiva ATCC 49176
Subsystem of AGORA 1.03 Abiotrophia defectiva ATCC 49176, a genome-scale metabolic model of Abiotrophia defectiva ATCC 49176. It holds 7 reactions and 12 genes.

1. Alanine Racemase, EC 5.1.1.1
   L-alanine ⇌ D-alanine  (cytosol)
   Genes: 592010.4.peg.2794

2. D-alanine--D-alanine ligase (EC 6.3.2.4)
   2 D-alanine + ATP → ADP + D-Alanyl-D-alanine + H+ + phosphate  (cytosol)
   Genes: 592010.4.peg.2163 or 592010.4.peg.1825 or 592010.4.peg.2162 or 592010.4.peg.2161

3. Asparagine Synthase (Glutamine-Hydrolysing), EC 6.3.5.4
   L-aspartate(1-) + ATP + L-glutamine + H2O → AMP + L-asparagine + L-glutamate(1-) + H+ + Diphosphate  (cytosol)
   Genes: 592010.4.peg.2638

4. L-Asparagine Amidohydrolase / Cyanoamino Acid Metabolism / Nitrogen Metabolism Ec:3.5.1.1 Ec:3.5.1.38
   L-asparagine + H2O → L-aspartate(1-) + Ammonium  (cytosol)
   Genes: 592010.4.peg.1765

5. asparagine synthetase, EC 6.3.1.1, 6.3.5.4
   L-aspartate(1-) + ATP + Ammonium → AMP + L-asparagine + H+ + Diphosphate  (cytosol)
   Genes: 592010.4.peg.827

6. L-aspartase, EC 4.3.1.1
   L-aspartate(1-) → Fumarate + Ammonium  (cytosol)
   Genes: 592010.4.peg.2545

7. Aspartate Transaminase, EC 2.6.1.1
   2-Oxoglutarate + L-aspartate(1-) ⇌ L-glutamate(1-) + Oxaloacetate  (cytosol)
   Genes: 592010.4.peg.1099 or 592010.4.peg.1229 or 592010.4.peg.1891